One subsystem of Gut microbiome atlas model msp_0028, a genome-scale metabolic model of Parabacteroides goldsteinii (metagenomic species pangenome msp_0028): 11 reactions.
The model file names no subsystems; reactions are grouped by the subsystem or pathway that their identifiers have in BiGG, VMH, KEGG or MetaCyc, so a group may be only a fragment of its pathway.

1. ATP:4-amino-5-hydroxymethyl-2-methylpyrimidine 5-phosphotransferase, EC 2.7.1.49
   ATP + Toxopyrimidine → ADP + 4-Amino-5-phosphomethyl-2-methylpyrimidine  (cytosol)

2. ATP:4-amino-2-methyl-5-phosphomethylpyrimidine phosphotransferase, EC 2.7.4.7
   ATP + 4-Amino-5-phosphomethyl-2-methylpyrimidine ⇌ ADP + 4-Amino-2-methyl-5-diphosphomethylpyrimidine  (cytosol)

3. 2-Methyl-4-amino-5-hydroxymethylpyrimidine-diphosphate:4-methyl-5-, EC 2.5.1.3
   H+ + 4-Methyl-5--2-phosphoethyl-thiazole + 4-Amino-2-methyl-5-diphosphomethylpyrimidine ⇌ PPi + Thiamine phosphate  (cytosol)

4. ATP:thiamin-phosphate phosphotransferase, EC 2.7.4.16
   ATP + Thiamine phosphate ⇌ ADP + TPP  (cytosol)

5. Thiamin diphosphate phosphohydrolase, EC 3.6.1.15
   H2O + TPP → Phosphate + H+ + Thiamine phosphate  (cytosol)

6. thiamin phosphatase, extracellular, EC 3.1.3.-, 3.1.3.2
   H2O + Thiamine phosphate → Phosphate + H+ + Thiamin  (cytosol)

7. ATP:thiamin pyrophosphotransferase, EC 2.7.6.2
   ATP + Thiamin → AMP + TPP  (cytosol)

8. ATP:thiamin pyrophosphotransferase, EC 2.7.4.15, 2.7.6.2
   ATP + TPP ⇌ ADP + Thiamin triphosphate  (cytosol)

9. 1-Deoxy-D-xylulose-5-phosphate pyruvate-lyase (carboxylating), EC 2.2.1.7
   Pyruvate + H+ + Glyceraldehyde3-phosphate → CO2 + 1-deoxy-D-xylulose5-phosphate  (cytosol)

10. L-cysteine:[ThiI] sulfurtransferase, EC 2.8.1.7
   L-Cysteine + C15811 ⇌ L-Alanine + C15812  (cytosol)

11. glycine oxidase, EC 1.4.3.19
   Glycine → 3 H+ + Iminoglycine  (cytosol)

Subsystem: Thiamine metabolism